A KEGG organism pathway
Organism: Chlamydia muridarum Nigg CM972 (Prokaryotes > Bacteria > Chlamydiota > Chlamydia)
The steps and any description are KEGG's general ones. This genome's genes are matched to them by orthology.

Reaction sequence 1
1. Phosphatidate => CDP-diacylglycerol. CTP + Phosphatidate <=> Diphosphate + CDP-diacylglycerol (R01799, EC 2.7.7.41). Catalysed by phosphatidate cytidylyltransferase: Y015_03875.
2. CDP-diacylglycerol => Phosphatidylserine. CDP-diacylglycerol + L-Serine <=> CMP + Phosphatidylserine (R01800, EC 2.7.8.8). Catalysed by CDP-diacylglycerol---serine O-phosphatidyltransferase: Y015_01120.
3. Phosphatidylserine => Phosphatidylethanolamine. Phosphatidylserine <=> Phosphatidylethanolamine + CO2 (R02055, EC 4.1.1.65). Catalysed by phosphatidylserine decarboxylase: Y015_00385.

Further reactions
sn-Glycerol 3-phosphate <=> Glycerone phosphate. sn-Glycerol 3-phosphate + NAD+ <=> Glycerone phosphate + NADH + H+ (R00842, EC 1.1.1.94). Catalysed by glycerol-3-phosphate dehydrogenase (NAD(P)+): Y015_00465.
1-Acyl-sn-glycerol 3-phosphate => Phosphatidate. Phosphatidate + CoA <=> 1-Acyl-sn-glycerol 3-phosphate + Acyl-CoA (R02241, EC 2.3.1.51). Catalysed by 1-acyl-sn-glycerol-3-phosphate acyltransferase: Y015_00835, Y015_03885.
sn-Glycerol 3-phosphate <=> Glycerone phosphate. sn-Glycerol 3-phosphate + NADP+ <=> Glycerone phosphate + NADPH + H+ (R00844, EC 1.1.1.94). Catalysed by glycerol-3-phosphate dehydrogenase (NAD(P)+): Y015_00465.
sn-Glycerol 3-phosphate => 1-Acyl-sn-glycerol 3-phosphate. sn-Glycerol 3-phosphate + Acyl-CoA <=> 1-Acyl-sn-glycerol 3-phosphate + CoA (R00851, EC 2.3.1.15). Catalysed by glycerol-3-phosphate O-acyltransferase: Y015_01010.
CDP-diacylglycerol => Phosphatidylglycerophosphate. CDP-diacylglycerol + sn-Glycerol 3-phosphate <=> CMP + Phosphatidylglycerophosphate (R01801, EC 2.7.8.5). Catalysed by CDP-diacylglycerol---glycerol-3-phosphate 3-phosphatidyltransferase: Y015_00950, Y015_04145.
Phosphatidylglycerol => Cardiolipin. 2 Phosphatidylglycerol <=> Cardiolipin + Glycerol (R07390, EC 2.7.8.-). Catalysed by cardiolipin synthase A/B: Y015_02245.

Name of this pathway: Glycerophospholipid metabolism - Chlamydia muridarum Nigg CM972
KEGG pathway cmur00564
Class: Metabolism > Lipid metabolism

Modules complete in this genome
Phosphatidylethanolamine (PE) biosynthesis, PA => PS => PE (M00093)
